fatty acid beta-oxidation II (peroxisome) in Alistipes putredinis DSM 17216
Subsystem of 445970.5 (emmamglass/ProbioticsAndWomensHealth), a genome-scale metabolic model of Alistipes putredinis DSM 17216. It holds 3 reactions and 4 genes.
The model file names no subsystems; reactions are grouped by the subsystem or pathway that their identifiers have in BiGG, VMH, KEGG or MetaCyc, so a group may be only a fragment of its pathway.
Gene identifiers with a prefix, such as lbj:LBJ_1648, appear to be sequence matches in KEGG and can belong to other species.

reaction | equation | compartment | EC | gene rule | PMID
Acyl-Coa Oxidase | O2 + Myristoyl-CoA → H2O2 + (2E)-Tetradecenoyl-CoA | cytosol | 1.3.3.6 | lbj:LBJ_1648 | -
Acyl-Coa Oxidase | Palmitoyl-CoA + O2 → (2E)-Hexadecenoyl-CoA + H2O2 | cytosol | 1.3.3.6 | lbj:LBJ_1648 | -
Acyl-Coa Oxidase | Hexanoyl-CoA + O2 → (2E)-Hexenoyl-CoA + H2O2 | cytosol | 1.3.3.6 | lbj:LBJ_1648 or ctc:CTC_01387 or fnu:FN1424 or osp:Odosp_3179 | -